887712.6 (emmamglass/PATHGENN): Citrate cycle (TCA cycle)
Organism: Chlamydia trachomatis L2c
7 reactions and 13 genes.
The model file names no subsystems; reactions are grouped by the subsystem or pathway that their identifiers have in BiGG, VMH, KEGG or MetaCyc, so a group may be only a fragment of its pathway.
Identifiers like cty:CTR_8291 are KEGG genes, often of other species, which seem to stand in for this genome's matching genes.

- CoA + Succinate + ATP <-> Succinyl-CoA + ADP + Phosphate in the cytosol. Succinate Thiokinase (EC 6.2.1.5), encoded by cty:CTR_8291 or ctrp:L11322_00874.
- Dihydrolipoamide-E + Succinyl-CoA <-> S-Succinyldihydrolipoamide-E + CoA in the cytosol. 2-oxoacid dehydrogenase family protein (EC 2.3.1.61), encoded by ctrd:SOTOND1_00422 or ctr:CT_055.
- 3-Carboxy-1-hydroxypropyl-ThPP + Enzyme N6-(lipoyl)lysine <-> TPP + S-Succinyldihydrolipoamide-E in the cytosol. 2-oxoglutarate dehydrogenase E1 component, putative / oxoglutarate decarboxylase, putative / alpha-ketoglutaric dehydrogenase, putative (EC 1.2.4.2), encoded by ctrp:L11322_00056.
- 2-Oxoglutarate + TPP + H+ -> 3-Carboxy-1-hydroxypropyl-ThPP + CO2 in the cytosol. 2-Oxoglutarate Dehydrogenase E1 Component, Putative / Oxoglutarate Decarboxylase, Putative / Alpha-Ketoglutaric Dehydrogenase, Putative (EC 1.2.4.2), encoded by ctrp:L11322_00056.
- Q + Succinate <-> Fumarate + QH2 in the cytosol. Complex_II (EC 1.3.5.1), encoded by ctb:CTL0854 or cto:CTL2C_176 or ctrp:L11322_00620 or cto:CTL2C_316.
- L-Malate <-> H2O + Fumarate in the cytosol. Fumarate Hydratase (EC 4.2.1.2), encoded by ctrk:SOTONK1_00914 or cra:CTO_0932 or ctrp:L11322_00912.
- L-Malate + NAD <-> NADH + Oxaloacetate + H+ in the cytosol. Malate Dehydrogenase (Nad) (EC 1.1.1.299, 1.1.1.37), encoded by ctrp:L11322_00390.